One subsystem of AGORA2 Lachnospiraceae bacterium 3 1 46FAA, a genome-scale metabolic model of Lachnospiraceae bacterium 3 1 46FAA, version 2.01: 3 reactions and 3 genes.
Reactions are grouped by the subsystem they have in other AGORA2 strains.

1. 2-Oxobutanoate formate lyase, EC 2.3.1.54
   2-Oxobutanoate + CoA → Formate + Propanoyl-CoA  (cytoplasm)
   Genes: HMPREF1025_RS04660
   MetaNetX MNXR3938

2. Phosphate acetyltransferase, EC 2.3.1.8
   phosphate + Propanoyl-CoA → CoA + Propanoyl phosphate  (cytoplasm)
   Genes: HMPREF1025_RS09415
   MetaNetX MNXR4501

3. Propionate kinase, EC 2.7.2.1
   ADP + Propanoyl phosphate ⇌ ATP + Propionate  (cytoplasm)
   Genes: HMPREF1025_RS09420
   MetaNetX MNXR4375

Genes: HMPREF1025_RS04660, HMPREF1025_RS09420, HMPREF1025_RS09415

Subsystem: Propanoate metabolism